Metabolic pathways - Lacticaseibacillus paracasei LC2W (part 2 of 4)
KEGG pathway lce01100
Organism: Lacticaseibacillus paracasei LC2W (Prokaryotes > Bacteria > Bacilli > Lacticaseibacillus)
Projected from a reference pathway through KEGG orthologs, so not all of it need apply to this organism.

[Glycogen biosynthesis, glucose-1P => glycogen/starch (module M00854, complete in this genome)]
1) D-Glucose 1-phosphate <=> UDP-glucose. UTP + D-Glucose 1-phosphate <=> Diphosphate + UDP-glucose (R00289, EC 2.7.7.9). Catalysed by UTP--glucose-1-phosphate uridylyltransferase: gtaB (LC2W_1256).
2) UDP-glucose <=> Amylose. Reaction R00292. No gene is listed for this step.
3) From the substrate of step 1: D-Glucose 1-phosphate <=> ADP-glucose. ATP + D-Glucose 1-phosphate <=> Diphosphate + ADP-glucose (R00948, EC 2.7.7.27). Catalysed by glucose-1-phosphate adenylyltransferase: glgD (LC2W_2158), LC2W_2159.
4) ADP-glucose <=> Amylose. ADP-glucose + Amylose <=> ADP + Amylose (R02421, EC 2.4.1.21). Catalysed by starch synthase: LC2W_2157.
5) Amylose <=> Starch (R02110, EC 2.4.1.18). Catalysed by 1,4-alpha-glucan branching enzyme: glgB (LC2W_2160).

[Thiamine salvage pathway, HMP/HET => TMP (module M00899, complete in this genome)]
1) 5-(2-Hydroxyethyl)-4-methylthiazole <=> 4-Methyl-5-(2-phosphooxyethyl)thiazole. ATP + 5-(2-Hydroxyethyl)-4-methylthiazole <=> ADP + 4-Methyl-5-(2-phosphooxyethyl)thiazole (R04448, EC 2.7.1.50). Catalysed by hydroxyethylthiazole kinase: LC2W_0308.
2) New starting compound: 4-Amino-5-hydroxymethyl-2-methylpyrimidine <=> 4-Amino-2-methyl-5-(phosphooxymethyl)pyrimidine. ATP + 4-Amino-5-hydroxymethyl-2-methylpyrimidine <=> ADP + 4-Amino-2-methyl-5-(phosphooxymethyl)pyrimidine (R03471, EC 2.7.1.49). Catalysed by hydroxymethylpyrimidine/phosphomethylpyrimidine kinase: LC2W_0310, LC2W_0767.
3) 4-Amino-2-methyl-5-(phosphooxymethyl)pyrimidine <=> 4-Amino-5-hydroxymethyl-2-methylpyrimidine diphosphate. ATP + 4-Amino-2-methyl-5-(phosphooxymethyl)pyrimidine <=> ADP + 4-Amino-5-hydroxymethyl-2-methylpyrimidine diphosphate (R04509, EC 2.7.4.7). Catalysed by hydroxymethylpyrimidine/phosphomethylpyrimidine kinase: LC2W_0310, LC2W_0767.
4) 4-Amino-5-hydroxymethyl-2-methylpyrimidine diphosphate + 4-Methyl-5-(2-phosphooxyethyl)thiazole <=> Thiamin monophosphate. 4-Amino-5-hydroxymethyl-2-methylpyrimidine diphosphate + 4-Methyl-5-(2-phosphooxyethyl)thiazole <=> Diphosphate + Thiamin monophosphate (R03223, EC 2.5.1.3). Catalysed by thiamine-phosphate pyrophosphorylase: LC2W_0309.

[C10-C20 isoprenoid biosynthesis, bacteria (module M00364, complete in this genome)]
1) Dimethylallyl diphosphate + Isopentenyl diphosphate <=> Geranyl diphosphate. Dimethylallyl diphosphate + Isopentenyl diphosphate <=> Diphosphate + Geranyl diphosphate (R01658, EC 2.5.1.1). Catalysed by geranylgeranyl diphosphate synthase, type II: LC2W_1810.
2) Geranyl diphosphate + Isopentenyl diphosphate <=> trans,trans-Farnesyl diphosphate. Geranyl diphosphate + Isopentenyl diphosphate <=> Diphosphate + trans,trans-Farnesyl diphosphate (R02003, EC 2.5.1.10). Catalysed by geranylgeranyl diphosphate synthase, type II: LC2W_1810.
3) trans,trans-Farnesyl diphosphate + Isopentenyl diphosphate <=> Geranylgeranyl diphosphate. trans,trans-Farnesyl diphosphate + Isopentenyl diphosphate <=> Diphosphate + Geranylgeranyl diphosphate (R02061, EC 2.5.1.29). Catalysed by geranylgeranyl diphosphate synthase, type II: LC2W_1810.

[Proline biosynthesis, glutamate => proline (module M00015, complete in this genome)]
1) L-Glutamate <=> L-Glutamyl 5-phosphate. ATP + L-Glutamate <=> ADP + L-Glutamyl 5-phosphate (R00239, EC 2.7.2.11). Catalysed by glutamate 5-kinase: proB (LC2W_2522).
2) L-Glutamyl 5-phosphate <=> L-Glutamate 5-semialdehyde. L-Glutamate 5-semialdehyde + Orthophosphate + NADP+ <=> L-Glutamyl 5-phosphate + NADPH + H+ (R03313, EC 1.2.1.41). Catalysed by glutamate-5-semialdehyde dehydrogenase: LC2W_2521.
3) L-Glutamate 5-semialdehyde <=> (S)-1-Pyrroline-5-carboxylate. L-Glutamate 5-semialdehyde <=> (S)-1-Pyrroline-5-carboxylate + H2O (R03314). Non-enzymatic.
4) (S)-1-Pyrroline-5-carboxylate <=> L-Proline. L-Proline + NADP+ <=> (S)-1-Pyrroline-5-carboxylate + NADPH + H+ (R01251, EC 1.5.1.2). Catalysed by pyrroline-5-carboxylate reductase: LC2W_1986.

[Cysteine biosynthesis, serine => cysteine (module M00021, complete in this genome)]
1) L-Serine <=> O-Acetyl-L-serine. L-Serine + Acetyl-CoA <=> O-Acetyl-L-serine + CoA (R00586, EC 2.3.1.30). Catalysed by serine O-acetyltransferase: LC2W_p13; serine O-acetyltransferase: LC2W_0546.
2) O-Acetyl-L-serine + Hydrogen sulfide <=> L-Cysteine. O-Acetyl-L-serine + Hydrogen sulfide <=> L-Cysteine + Acetate (R00897, EC 2.5.1.47). Catalysed by cysteine synthase: LC2W_0547, cysK (LC2W_p15).

[Phosphate acetyltransferase-acetate kinase pathway, acetyl-CoA => acetate (module M00579, complete in this genome)]
1) Acetyl-CoA <=> Acetyl phosphate. Acetyl-CoA + Orthophosphate <=> CoA + Acetyl phosphate (R00230, EC 2.3.1.8). Catalysed by phosphate acetyltransferase: LC2W_1150.
2) Acetyl phosphate <=> Acetate. ATP + Acetate <=> ADP + Acetyl phosphate (R00315, EC 2.7.2.1). Catalysed by acetate kinase: ackA1 (LC2W_0150), ackA1 (LC2W_2321).

[Pentose phosphate pathway (Pentose phosphate cycle) (module M00004, partly present)]
1) beta-D-Glucose 6-phosphate <=> D-Glucono-1,5-lactone 6-phosphate. Reaction R02736 (LC2W_0853), as in step 1 of module M00006. Alternatively: Reaction R10907 (LC2W_0853), as in step 1 of module M00006.
2) D-Glucono-1,5-lactone 6-phosphate <=> 6-Phospho-D-gluconate. Reaction R02035 (LC2W_1007), as in step 2 of module M00006.
3) 6-Phospho-D-gluconate <=> D-Ribulose 5-phosphate. Reaction R01528 (LC2W_0218, gnd), as in step 3 of module M00006. Alternatively: Reaction R10221 (LC2W_0218, gnd), as in step 3 of module M00006.
4) D-Ribulose 5-phosphate <=> D-Xylulose 5-phosphate (R01529, EC 5.1.3.1). Catalysed by ribulose-phosphate 3-epimerase: LC2W_1793, LC2W_2922.
5) From the product of step 3: D-Ribulose 5-phosphate <=> D-Ribose 5-phosphate. D-Ribose 5-phosphate <=> D-Ribulose 5-phosphate (R01056, EC 5.3.1.6). Catalysed by ribose 5-phosphate isomerase A: LC2W_2478, LC2W_2866, LC2W_2919.
6) D-Ribose 5-phosphate + D-Xylulose 5-phosphate <=> Sedoheptulose 7-phosphate + D-Glyceraldehyde 3-phosphate. Reaction R01641. No gene is listed for this step.
7) Sedoheptulose 7-phosphate + D-Glyceraldehyde 3-phosphate <=> D-Erythrose 4-phosphate + D-Fructose 6-phosphate. Reaction R08575. No gene is listed for this step.
8) D-Erythrose 4-phosphate + D-Xylulose 5-phosphate <=> D-Fructose 6-phosphate + D-Glyceraldehyde 3-phosphate. Reaction R01067. No gene is listed for this step.
9) D-Fructose 6-phosphate <=> alpha-D-Glucose 6-phosphate. Reaction R13199 (pgi), as in step 2 of module M00001.
10) alpha-D-Glucose 6-phosphate <=> beta-D-Glucose 6-phosphate (R02739, EC 5.3.1.9). Catalysed by glucose-6-phosphate isomerase: pgi.

[De novo pyrimidine biosynthesis, glutamine (+ PRPP) => UMP (module M00051, partly present)]
1) L-Glutamine <=> Carbamoyl phosphate. 2 ATP + L-Glutamine + HCO3- + H2O <=> 2 ADP + Orthophosphate + L-Glutamate + Carbamoyl phosphate (R00575, EC 6.3.5.5). Catalysed by carbamoyl-phosphate synthase large subunit: carB (LC2W_1623); carbamoyl-phosphate synthase small subunit: carA (LC2W_1624).
2) Carbamoyl phosphate <=> N-Carbamoyl-L-aspartate. Carbamoyl phosphate + L-Aspartate <=> Orthophosphate + N-Carbamoyl-L-aspartate (R01397, EC 2.1.3.2). Catalysed by aspartate carbamoyltransferase catalytic subunit: pyrB (LC2W_1626).
3) N-Carbamoyl-L-aspartate <=> (S)-Dihydroorotate. (S)-Dihydroorotate + H2O <=> N-Carbamoyl-L-aspartate (R01993, EC 3.5.2.3). Catalysed by dihydroorotase: LC2W_1625, LC2W_2895.
4) (S)-Dihydroorotate <=> Orotate. (S)-Dihydroorotate + Fumarate <=> Orotate + Succinate (R01867, EC 1.3.98.1). Catalysed by dihydroorotate dehydrogenase (fumarate): LC2W_1908. Alternatively: (S)-Dihydroorotate + NAD+ <=> Orotate + H+ + NADH (R01869, EC 1.3.1.14). Catalysed by dihydroorotate dehydrogenase (NAD+) catalytic subunit: LC2W_1622.
5) Orotate + 5-Phospho-alpha-D-ribose 1-diphosphate <=> Orotidine 5'-phosphate. Orotidine 5'-phosphate + Diphosphate <=> Orotate + 5-Phospho-alpha-D-ribose 1-diphosphate (R01870, EC 2.4.2.10). Catalysed by orotate phosphoribosyltransferase: LC2W_1620.
6) Orotidine 5'-phosphate <=> UMP. Orotidine 5'-phosphate <=> UMP + CO2 (R00965, EC 4.1.1.23). Catalysed by orotidine-5'-phosphate decarboxylase: LC2W_1621.

[Methionine biosynthesis, aspartate => homoserine => methionine (module M00017, partly present)]
1) L-Aspartate <=> 4-Phospho-L-aspartate. Reaction R00480 (LC2W_0090, LC2W_2302), as in step 1 of module M00525.
2) 4-Phospho-L-aspartate <=> L-Aspartate 4-semialdehyde. Reaction R02291 (asd), as in step 2 of module M00525.
3) L-Aspartate 4-semialdehyde <=> L-Homoserine. Reaction R01773 (thrA), as in step 3 of module M00018. Alternatively: Reaction R01775 (thrA), as in step 3 of module M00018.
4) L-Homoserine <=> O-Succinyl-L-homoserine. Reaction R01777. No gene is listed for this step.
5) O-Succinyl-L-homoserine <=> L-Cystathionine. Reaction R03260. No gene is listed for this step.
6) From the product of step 3: L-Homoserine <=> O-Phospho-L-homoserine. Reaction R01771 (LC2W_2299), as in step 4 of module M00018.
7) O-Phospho-L-homoserine <=> L-Cystathionine. Reaction R13363. No gene is listed for this step.
8) L-Cystathionine <=> L-Homocysteine. L-Cystathionine + H2O <=> L-Homocysteine + Ammonia + Pyruvate (R01286, EC 4.4.1.13). Catalysed by cysteine-S-conjugate beta-lyase: LC2W_0666, cbl (LC2W_p14); cysteine-S-conjugate beta-lyase: LC2W_0288, LC2W_0401, LC2W_0993.
9) L-Homocysteine <=> L-Methionine. 5-Methyltetrahydropteroyltri-L-glutamate + L-Homocysteine <=> Tetrahydropteroyltri-L-glutamate + L-Methionine (R04405, EC 2.1.1.14). Catalysed by 5-methyltetrahydropteroyltriglutamate--homocysteine methyltransferase: metE (LC2W_0688).

[C5 isoprenoid biosynthesis, mevalonate pathway (module M00095, partly present)]
1) Acetyl-CoA <=> Acetoacetyl-CoA. 2 Acetyl-CoA <=> CoA + Acetoacetyl-CoA (R00238, EC 2.3.1.9). Catalysed by acetyl-CoA C-acetyltransferase: atoB2 (LC2W_1962).
2) Acetoacetyl-CoA + Acetyl-CoA <=> (S)-3-Hydroxy-3-methylglutaryl-CoA. (S)-3-Hydroxy-3-methylglutaryl-CoA + CoA <=> Acetyl-CoA + H2O + Acetoacetyl-CoA (R01978, EC 2.3.3.10). Catalysed by hydroxymethylglutaryl-CoA synthase: LC2W_1960.
3) (S)-3-Hydroxy-3-methylglutaryl-CoA <=> (R)-Mevalonate. Reaction R02082. No gene is listed for this step.
4) (R)-Mevalonate <=> (R)-5-Phosphomevalonate. ATP + (R)-Mevalonate <=> ADP + (R)-5-Phosphomevalonate (R02245, EC 2.7.1.36). Catalysed by mevalonate kinase: LC2W_1664.
5) (R)-5-Phosphomevalonate <=> (R)-5-Diphosphomevalonate. ATP + (R)-5-Phosphomevalonate <=> ADP + (R)-5-Diphosphomevalonate (R03245, EC 2.7.4.2). Catalysed by phosphomevalonate kinase: LC2W_1255.
6) (R)-5-Diphosphomevalonate <=> Isopentenyl diphosphate. ATP + (R)-5-Diphosphomevalonate <=> ADP + Orthophosphate + Isopentenyl diphosphate + CO2 (R01121, EC 4.1.1.33). Catalysed by diphosphomevalonate decarboxylase: LC2W_1665.
7) Isopentenyl diphosphate <=> Dimethylallyl diphosphate (R01123, EC 5.3.3.2). Catalysed by isopentenyl-diphosphate Delta-isomerase: fni (LC2W_1666).

[Pimeloyl-ACP biosynthesis, BioC-BioH pathway, malonyl-ACP => pimeloyl-ACP (module M00572, partly present)]
1) Malonyl-[acyl-carrier protein] <=> Malonyl-[acp] methyl ester. Reaction R09543. No gene is listed for this step.
2) Malonyl-[acp] methyl ester <=> 3-Ketoglutaryl-[acp] methyl ester. Malonyl-[acp] methyl ester + Malonyl-[acyl-carrier protein] <=> 3-Ketoglutaryl-[acp] methyl ester + CO2 + Acyl-carrier protein (R10115, EC 2.3.1.179). Catalysed by 3-oxoacyl-[acyl-carrier-protein] synthase II: LC2W_2259.
3) 3-Ketoglutaryl-[acp] methyl ester <=> 3-Hydroxyglutaryl-[acp] methyl ester. 3-Ketoglutaryl-[acp] methyl ester + NADPH + H+ <=> 3-Hydroxyglutaryl-[acp] methyl ester + NADP+ (R10116, EC 1.1.1.100). Catalysed by 3-oxoacyl-[acyl-carrier protein] reductase: LC2W_1018, LC2W_2194, LC2W_2260.
4) 3-Hydroxyglutaryl-[acp] methyl ester <=> Enoylglutaryl-[acp] methyl ester. 3-Hydroxyglutaryl-[acp] methyl ester <=> Enoylglutaryl-[acp] methyl ester + H2O (R10117, EC 4.2.1.59). Catalysed by 3-hydroxyacyl-[acyl-carrier-protein] dehydratase: LC2W_2257, LC2W_2266.
5) Enoylglutaryl-[acp] methyl ester <=> Glutaryl-[acp] methyl ester. Reaction R10118. No gene is listed for this step.
6) Glutaryl-[acp] methyl ester <=> 3-Ketopimeloyl-[acp] methyl ester. Glutaryl-[acp] methyl ester + Malonyl-[acyl-carrier protein] <=> 3-Ketopimeloyl-[acp] methyl ester + CO2 + Acyl-carrier protein (R10119, EC 2.3.1.179). Catalysed by 3-oxoacyl-[acyl-carrier-protein] synthase II: LC2W_2259.
7) 3-Ketopimeloyl-[acp] methyl ester <=> 3-Hydroxypimeloyl-[acp] methyl ester. 3-Ketopimeloyl-[acp] methyl ester + NADPH + H+ <=> 3-Hydroxypimeloyl-[acp] methyl ester + NADP+ (R10120, EC 1.1.1.100). Catalysed by 3-oxoacyl-[acyl-carrier protein] reductase: LC2W_1018, LC2W_2194, LC2W_2260.
8) 3-Hydroxypimeloyl-[acp] methyl ester <=> Enoylpimeloyl-[acp] methyl ester. 3-Hydroxypimeloyl-[acp] methyl ester <=> Enoylpimeloyl-[acp] methyl ester + H2O (R10121, EC 4.2.1.59). Catalysed by 3-hydroxyacyl-[acyl-carrier-protein] dehydratase: LC2W_2257, LC2W_2266.
9) Enoylpimeloyl-[acp] methyl ester <=> Pimeloyl-[acyl-carrier protein] methyl ester. Reaction R10122. No gene is listed for this step.
10) Pimeloyl-[acyl-carrier protein] methyl ester <=> Pimeloyl-[acyl-carrier protein]. Reaction R09725. No gene is listed for this step.

[Tryptophan biosynthesis, chorismate => tryptophan (module M00023, partly present)]
1) Chorismate <=> Anthranilate. Reaction R00985 or R00986. No gene is listed for this step.
2) Anthranilate <=> N-(5-Phospho-D-ribosyl)anthranilate. N-(5-Phospho-D-ribosyl)anthranilate + Diphosphate <=> Anthranilate + 5-Phospho-alpha-D-ribose 1-diphosphate (R01073, EC 2.4.2.18). Catalysed by anthranilate phosphoribosyltransferase: LC2W_0066.
3) N-(5-Phospho-D-ribosyl)anthranilate <=> 1-(2-Carboxyphenylamino)-1-deoxy-D-ribulose 5-phosphate (R03509, EC 5.3.1.24). Catalysed by phosphoribosylanthranilate isomerase: LC2W_0064.
4) 1-(2-Carboxyphenylamino)-1-deoxy-D-ribulose 5-phosphate <=> Indoleglycerol phosphate. 1-(2-Carboxyphenylamino)-1-deoxy-D-ribulose 5-phosphate <=> Indoleglycerol phosphate + CO2 + H2O (R03508, EC 4.1.1.48). Catalysed by indole-3-glycerol phosphate synthase: trp1 (LC2W_0065).
5) Indoleglycerol phosphate <=> L-Tryptophan. L-Serine + Indoleglycerol phosphate <=> L-Tryptophan + D-Glyceraldehyde 3-phosphate + H2O (R02722, EC 4.2.1.20). Catalysed by tryptophan synthase alpha chain: LC2W_0062; tryptophan synthase beta chain: LC2W_0063.

[Semi-phosphorylative Entner-Doudoroff pathway, gluconate => glycerate-3P (module M00308, partly present)]
1) D-Gluconic acid <=> 2-Dehydro-3-deoxy-D-gluconate. Reaction R01538. No gene is listed for this step.
2) 2-Dehydro-3-deoxy-D-gluconate <=> 2-Dehydro-3-deoxy-6-phospho-D-gluconate. ATP + 2-Dehydro-3-deoxy-D-gluconate <=> ADP + 2-Dehydro-3-deoxy-6-phospho-D-gluconate (R01541, EC 2.7.1.45). Catalysed by 2-dehydro-3-deoxygluconokinase: LC2W_2864.
3) 2-Dehydro-3-deoxy-6-phospho-D-gluconate <=> D-Glyceraldehyde 3-phosphate + Pyruvate (R05605, EC 4.1.2.14). Catalysed by 2-dehydro-3-deoxyphosphogluconate aldolase / (4S)-4-hydroxy-2-oxoglutarate aldolase: eda (LC2W_2863).
4) D-Glyceraldehyde 3-phosphate <=> 3-Phospho-D-glyceroyl phosphate. Reaction R01061 (LC2W_1117), as in step 6 of module M00001.
5) 3-Phospho-D-glyceroyl phosphate <=> 3-Phospho-D-glycerate. Reaction R01512 (LC2W_1118), as in step 7 of module M00001.

[Ornithine-ammonia cycle (module M00978, partly present)]
1) Ammonia <=> L-Glutamine. ATP + L-Glutamate + Ammonia <=> ADP + Orthophosphate + L-Glutamine (R00253, EC 6.3.1.2). Catalysed by glutamine synthetase: LC2W_0506, glnA (LC2W_1826).
2) L-Glutamine <=> Carbamoyl phosphate. Reaction R00575 (carB, carA), as in step 1 of module M00051.
3) Carbamoyl phosphate <=> L-Citrulline. Reaction R01398. No gene is listed for this step.
4) L-Citrulline <=> N-(L-Arginino)succinate. ATP + L-Citrulline + L-Aspartate <=> AMP + Diphosphate + N-(L-Arginino)succinate (R01954, EC 6.3.4.5). Catalysed by argininosuccinate synthase: argG (LC2W_3021).
5) N-(L-Arginino)succinate <=> L-Arginine. N-(L-Arginino)succinate <=> Fumarate + L-Arginine (R01086, EC 4.3.2.1). Catalysed by argininosuccinate lyase: LC2W_3022.
6) L-Arginine <=> CO2 + Ammonia. Reaction R13308. No gene is listed for this step.

[Cysteine biosynthesis, methionine => cysteine (module M00609, partly present)]
1) L-Methionine <=> S-Adenosyl-L-methionine. Orthophosphate + Diphosphate + S-Adenosyl-L-methionine <=> ATP + L-Methionine + H2O (R00177, EC 2.5.1.6). Catalysed by S-adenosylmethionine synthetase: metK (LC2W_0929).
2) S-Adenosyl-L-methionine <=> S-Adenosyl-L-homocysteine. Reaction R10404. No gene is listed for this step.
3) S-Adenosyl-L-homocysteine <=> S-Ribosyl-L-homocysteine. S-Adenosyl-L-homocysteine + H2O <=> S-Ribosyl-L-homocysteine + Adenine (R00194, EC 3.2.2.9). Catalysed by adenosylhomocysteine nucleosidase: LC2W_1460.
4) S-Ribosyl-L-homocysteine <=> L-Homocysteine. S-Ribosyl-L-homocysteine <=> (S)-4,5-Dihydroxypentane-2,3-dione + L-Homocysteine (R01291, EC 4.4.1.21). Catalysed by S-ribosylhomocysteine lyase: luxS (LC2W_0843).
5) L-Homocysteine <=> L-Cystathionine. Reaction R10305. No gene is listed for this step.
6) L-Cystathionine <=> L-Cysteine. Reaction R01001. No gene is listed for this step.

[Glycogen degradation, glycogen => glucose-6P (module M00855, partly present)]
1) Starch <=> D-Glucose 1-phosphate. Starch + Orthophosphate <=> Amylose + D-Glucose 1-phosphate (R02111, EC 2.4.1.1). Catalysed by glycogen phosphorylase: glgP (LC2W_2156).
2) D-Glucose 1-phosphate <=> D-Glucose 6-phosphate (R08639, EC 5.4.2.2). Catalysed by phosphoglucomutase: LC2W_1049.

[Guanine ribonucleotide degradation, GMP => Urate (module M00959, partly present)]
1) GMP <=> Guanosine. Reaction R01227. No gene is listed for this step.
2) Guanosine <=> Guanine. Guanosine + Orthophosphate <=> Guanine + alpha-D-Ribose 1-phosphate (R02147, EC 2.4.2.1). Catalysed by purine-nucleoside phosphorylase: deoD (LC2W_0263).
3) Guanine <=> Xanthine. Guanine + H2O <=> Xanthine + Ammonia (R01676, EC 3.5.4.3). Catalysed by guanine deaminase: LC2W_1302.
4) Xanthine <=> Urate. Reaction R02103 or R02107. No gene is listed for this step.

[Further reactions]
3-Oxohexanoyl-CoA <=> Butanoyl-CoA + Acetyl-CoA. Acetyl-CoA + Butanoyl-CoA <=> CoA + 3-Oxohexanoyl-CoA (R01177, EC 2.3.1.9). Catalysed by acetyl-CoA C-acetyltransferase: atoB2.
Propenoyl-CoA <=> Propanoyl-CoA. Propanoyl-CoA + NADP+ <=> Propenoyl-CoA + NADPH + H+ (R00919, EC 1.3.1.-). Catalysed by acrylyl-CoA reductase (NADPH): LC2W_0780.
Fumarate <=> (S)-Malate. (S)-Malate <=> Fumarate + H2O (R01082, EC 4.2.1.2). Catalysed by fumarate hydratase, class II: LC2W_2571.
Catechol <=> 2-Hydroxymuconate semialdehyde. Catechol + Oxygen <=> 2-Hydroxymuconate semialdehyde (R00816, EC 1.13.11.2). Catalysed by catechol 2,3-dioxygenase: LC2W_1318.
2-Hydroxymuconate <=> gamma-Oxalocrotonate (R03966, EC 5.3.2.6). Catalysed by 4-oxalocrotonate tautomerase: LC2W_1671.
Acetaldehyde <=> Acetyl-CoA. Acetaldehyde + CoA + NAD+ <=> Acetyl-CoA + NADH + H+ (R00228, EC 1.2.1.10). Catalysed by acetaldehyde dehydrogenase / alcohol dehydrogenase: LC2W_0851.
4-Methylcatechol <=> 2-Hydroxy-5-methyl-cis,cis-muconic semialdehyde. 4-Methylcatechol + Oxygen <=> 2-Hydroxy-5-methyl-cis,cis-muconic semialdehyde (R05295, EC 1.13.11.2). Catalysed by catechol 2,3-dioxygenase: LC2W_1318.
2-Hydroxy-5-methyl-cis,cis-muconate <=> 2-Oxo-5-methyl-cis-muconate (R05389, EC 5.3.2.6). Catalysed by 4-oxalocrotonate tautomerase: LC2W_1671.
Pyruvate <=> Phosphoenolpyruvate. ATP + Pyruvate + Orthophosphate <=> AMP + Phosphoenolpyruvate + Diphosphate (R00206, EC 2.7.9.1). Catalysed by pyruvate, orthophosphate dikinase: ppdK (LC2W_2503).
Pyruvate <=> Oxaloacetate. ATP + Pyruvate + HCO3- <=> ADP + Orthophosphate + Oxaloacetate (R00344, EC 6.4.1.1). Catalysed by pyruvate carboxylase: LC2W_1487.
2-Oxoglutarate <=> L-Glutamate. L-Glutamate + NADP+ + H2O <=> 2-Oxoglutarate + Ammonia + NADPH + H+ (R00248, EC 1.4.1.13, 1.4.1.4). Catalysed by glutamate dehydrogenase (NADP+): LC2W_0700; glutamate synthase (NADPH) large chain: LC2W_2708; glutamate synthase (NADPH) small chain: LC2W_2707.
D-Erythrose 4-phosphate + Glycerone phosphate <=> Sedoheptulose 1,7-bisphosphate. Sedoheptulose 1,7-bisphosphate <=> Glycerone phosphate + D-Erythrose 4-phosphate (R01829, EC 4.1.2.13). Catalysed by fructose-bisphosphate aldolase, class II: LC2W_0345, fba, LC2W_0501, gatY.
Dihydropteroate <=> Dihydrofolate. ATP + Dihydropteroate + L-Glutamate <=> ADP + Orthophosphate + Dihydrofolate (R02237, EC 6.3.2.12, 6.3.2.17). Catalysed by dihydrofolate synthase / folylpolyglutamate synthase: folC (LC2W_1429).
Dihydrofolate <=> Tetrahydrofolate. Tetrahydrofolate + NAD+ <=> Dihydrofolate + NADH + H+ (R00936, EC 1.5.1.3). Catalysed by dihydrofolate reductase: folA (LC2W_1553).
Dihydrofolate <=> Tetrahydrofolate. Tetrahydrofolate + NADP+ <=> Dihydrofolate + NADPH + H+ (R00939, EC 1.5.1.3). Catalysed by dihydrofolate reductase: folA.
5'-Methylthioadenosine <=> 5-Methylthio-D-ribose. 5'-Methylthioadenosine + H2O <=> Adenine + 5-Methylthio-D-ribose (R01401, EC 3.2.2.9). Catalysed by adenosylhomocysteine nucleosidase: LC2W_1460.
Pyruvate <=> (S)-2-Acetolactate. (S)-2-Acetolactate + CO2 <=> 2 Pyruvate (R00226, EC 2.2.1.6). Catalysed by acetolactate synthase I/II/III large subunit: LC2W_2016.
3-Methyl-2-oxobutanoic acid <=> L-Valine. L-Valine + 2-Oxoglutarate <=> 3-Methyl-2-oxobutanoic acid + L-Glutamate (R01214, EC 2.6.1.42). Catalysed by branched-chain amino acid aminotransferase: LC2W_2161.
2-Oxobutanoate <=> (S)-2-Aceto-2-hydroxybutanoate. Pyruvate + 2-Oxobutanoate <=> (S)-2-Aceto-2-hydroxybutanoate + CO2 (R08648, EC 2.2.1.6). Catalysed by acetolactate synthase I/II/III large subunit: LC2W_2016.
(S)-3-Methyl-2-oxopentanoic acid <=> L-Isoleucine. L-Isoleucine + 2-Oxoglutarate <=> (S)-3-Methyl-2-oxopentanoic acid + L-Glutamate (R02199, EC 2.6.1.42). Catalysed by branched-chain amino acid aminotransferase: LC2W_2161.
5-Oxopentanoate <=> Glutarate. 5-Oxopentanoate + NAD+ + H2O <=> Glutarate + NADH + H+ (R02401, EC 1.2.1.20). Catalysed by succinate-semialdehyde dehydrogenase / glutarate-semialdehyde dehydrogenase: LC2W_2441.
L-2-Aminoadipate <=> 2-Oxoadipate. L-2-Aminoadipate + 2-Oxoglutarate <=> 2-Oxoadipate + L-Glutamate (R01939, EC 2.6.1.39). Catalysed by 2-aminoadipate transaminase: LC2W_2809.
L-Glutamate <=> L-Glutamyl-tRNA(Glu). tRNA(Glu) + L-Glutamate + ATP <=> L-Glutamyl-tRNA(Glu) + Diphosphate + AMP (R05578, EC 6.1.1.24). Catalysed by nondiscriminating glutamyl-tRNA synthetase: gltX (LC2W_2476).
Protoporphyrin <=> Heme. Protoporphyrin + Fe2+ <=> Heme + 2 H+ (R00310, EC 4.98.1.1). Catalysed by protoporphyrin/coproporphyrin ferrochelatase: LC2W_2118.
2-Phosphoglycolate <=> Glycolate. 2-Phosphoglycolate + H2O <=> Glycolate + Orthophosphate (R01334, EC 3.1.3.18). Catalysed by phosphoglycolate phosphatase: LC2W_0831.
Glycolate + Oxygen <=> Glyoxylate + Hydrogen peroxide (R00475, EC 1.1.3.15). Catalysed by glycolate dehydrogenase FAD-linked subunit: LC2W_2472.
Glyoxylate + L-Glutamate <=> 2-Oxoglutarate + Glycine. Glycine + 2-Oxoglutarate <=> Glyoxylate + L-Glutamate (R00372, EC 2.6.1.-). Catalysed by 2-aminoadipate transaminase: LC2W_2809.
Glyoxylate <=> Glycine. L-Alanine + Glyoxylate <=> Pyruvate + Glycine (R00369, EC 2.6.1.-). Catalysed by 2-aminoadipate transaminase: LC2W_2809.
Glycine <=> Ammonia. Glycine + Tetrahydrofolate + NAD+ <=> 5,10-Methylenetetrahydrofolate + Ammonia + CO2 + NADH + H+ (R01221, EC 1.4.1.27). Catalysed by dihydrolipoyl dehydrogenase: LC2W_1481, LC2W_1616.
Uridine <=> alpha-D-Ribose 1-phosphate. Uridine + Orthophosphate <=> Uracil + alpha-D-Ribose 1-phosphate (R01876, EC 2.4.2.2, 2.4.2.3). Catalysed by pyrimidine-nucleoside phosphorylase: LC2W_2362; uridine phosphorylase: LC2W_2513.
D-Ribulose 1-phosphate <=> Glycerone phosphate. D-Ribulose 1-phosphate <=> Glycerone phosphate + Glycolaldehyde (R12696, EC 4.1.2.17). Catalysed by L-fuculose-phosphate aldolase: LC2W_2835.
Riboflavin <=> FMN. ATP + Riboflavin <=> ADP + FMN (R00549, EC 2.7.1.26). Catalysed by riboflavin kinase / FMN adenylyltransferase: ribF (LC2W_1736).
FMN <=> FAD. ATP + FMN <=> Diphosphate + FAD (R00161, EC 2.7.7.2). Catalysed by riboflavin kinase / FMN adenylyltransferase: ribF.
Adenylyl-[sulfur-carrier protein] <=> Thiocarboxy-[sulfur-carrier protein]. [Enzyme]-S-sulfanylcysteine + Adenylyl-[sulfur-carrier protein] + Reduced acceptor <=> AMP + Thiocarboxy-[sulfur-carrier protein] + [Enzyme]-cysteine + Acceptor (R07461, EC 2.8.1.4). Catalysed by tRNA uracil 4-sulfurtransferase: LC2W_1424.
4-Amino-5-hydroxymethyl-2-methylpyrimidine diphosphate + 2-(2-Carboxy-4-methylthiazol-5-yl)ethyl phosphate <=> Thiamin monophosphate. 4-Amino-5-hydroxymethyl-2-methylpyrimidine diphosphate + 2-(2-Carboxy-4-methylthiazol-5-yl)ethyl phosphate <=> Thiamin monophosphate + Diphosphate + CO2 (R10712, EC 2.5.1.3). Catalysed by thiamine-phosphate pyrophosphorylase: LC2W_0309.
1,4-Dihydroxy-2-naphthoate + all-trans-Polyprenyl diphosphate <=> Demethylmenaquinol. all-trans-Polyprenyl diphosphate + 1,4-Dihydroxy-2-naphthoate <=> Demethylmenaquinol + Diphosphate + CO2 (R10757, EC 2.5.1.74). Catalysed by 1,4-dihydroxy-2-naphthoate polyprenyltransferase: menA (LC2W_2319).
D-Xylulose <=> D-Xylulose 5-phosphate. ATP + D-Xylulose <=> ADP + D-Xylulose 5-phosphate (R01639, EC 2.7.1.17). Catalysed by xylulokinase: xylB (LC2W_0397).
N-Succinyl-LL-2,6-diaminoheptanedioate <=> LL-2,6-Diaminoheptanedioate. N-Succinyl-LL-2,6-diaminoheptanedioate + H2O <=> Succinate + LL-2,6-Diaminoheptanedioate (R02734, EC 3.5.1.18). Catalysed by succinyl-diaminopimelate desuccinylase: LC2W_1343, LC2W_1967.
Cob(II)yrinate a,c diamide <=> Adenosyl cobyrinate a,c diamide. 2 ATP + 2 Cob(II)yrinate a,c diamide + [Reduced NADPH---hemoprotein reductase] <=> 2 Triphosphate + 2 Adenosyl cobyrinate a,c diamide + [Oxidized NADPH---hemoprotein reductase] (R12184, EC 2.5.1.17). Catalysed by cob(I)alamin adenosyltransferase: LC2W_2447.
Coproporphyrin III <=> Fe-coproporphyrin III. Fe-coproporphyrin III + 2 H+ <=> Coproporphyrin III + Fe2+ (R11329, EC 4.99.1.9). Catalysed by protoporphyrin/coproporphyrin ferrochelatase: LC2W_2118.
Nicotinate D-ribonucleotide <=> Deamino-NAD+. ATP + Nicotinate D-ribonucleotide <=> Diphosphate + Deamino-NAD+ (R03005, EC 2.7.7.18). Catalysed by nicotinate-nucleotide adenylyltransferase: nadD (LC2W_1862).
Deamino-NAD+ <=> NAD+. ATP + Deamino-NAD+ + Ammonia <=> AMP + Diphosphate + NAD+ (R00189, EC 6.3.1.5). Catalysed by NAD+ synthase: nadE (LC2W_1980).
L-Leucine <=> 4-Methyl-2-oxopentanoate. L-Leucine + 2-Oxoglutarate <=> 4-Methyl-2-oxopentanoate + L-Glutamate (R01090, EC 2.6.1.42). Catalysed by branched-chain amino acid aminotransferase: LC2W_2161.
4-Methyl-2-oxopentanoate + Thiamin diphosphate <=> 3-Methyl-1-hydroxybutyl-ThPP + CO2 (R07601, EC 1.2.4.4). Catalysed by 2-oxoisovalerate dehydrogenase E1 component subunit alpha: LC2W_1615; 2-oxoisovalerate dehydrogenase E1 component subunit beta: LC2W_1614.
3-Methyl-1-hydroxybutyl-ThPP + Enzyme N6-(lipoyl)lysine <=> [Dihydrolipoyllysine-residue (2-methylpropanoyl)transferase] S-(3-methylbutanoyl)dihydrolipoyllysine + Thiamin diphosphate (R07602, EC 1.2.4.4). Catalysed by 2-oxoisovalerate dehydrogenase E1 component subunit alpha: LC2W_1615; 2-oxoisovalerate dehydrogenase E1 component subunit beta: LC2W_1614.
[Dihydrolipoyllysine-residue (2-methylpropanoyl)transferase] S-(3-methylbutanoyl)dihydrolipoyllysine <=> 3-Methylbutanoyl-CoA + Enzyme N6-(dihydrolipoyl)lysine. 3-Methylbutanoyl-CoA + Enzyme N6-(dihydrolipoyl)lysine <=> CoA + [Dihydrolipoyllysine-residue (2-methylpropanoyl)transferase] S-(3-methylbutanoyl)dihydrolipoyllysine (R04097, EC 2.3.1.168). Catalysed by 2-oxoisovalerate dehydrogenase E2 component (dihydrolipoyl transacylase): LC2W_1613.
Enzyme N6-(dihydrolipoyl)lysine <=> Enzyme N6-(lipoyl)lysine. Enzyme N6-(dihydrolipoyl)lysine + NAD+ <=> Enzyme N6-(lipoyl)lysine + NADH + H+ (R07618, EC 1.8.1.4). Catalysed by dihydrolipoyl dehydrogenase: LC2W_1481, LC2W_1616.
D-Fructose 6-phosphate <=> D-Mannose 6-phosphate. D-Mannose 6-phosphate <=> D-Fructose 6-phosphate (R00772, EC 5.3.1.8). Catalysed by mannose-6-phosphate isomerase: LC2W_0276, LC2W_0634.
4-(Cytidine 5'-diphospho)-2-C-methyl-D-erythritol <=> 2-Phospho-4-(cytidine 5'-diphospho)-2-C-methyl-D-erythritol. 4-(Cytidine 5'-diphospho)-2-C-methyl-D-erythritol + ATP <=> 2-Phospho-4-(cytidine 5'-diphospho)-2-C-methyl-D-erythritol + ADP (R05634, EC 2.7.1.148). Catalysed by 4-diphosphocytidyl-2-C-methyl-D-erythritol kinase: LC2W_2744.
Anthraniloyl-CoA <=> 2-Methylquinolin-4-ol. Anthraniloyl-CoA + 2 Malonyl-CoA <=> 2-Methylquinolin-4-ol + 3 CO2 + 3 CoA (R12049, EC 2.3.1.-). Catalysed by acyl carrier protein: LC2W_1785, LC2W_2263.
Indoleglycerol phosphate <=> Indole. Indoleglycerol phosphate <=> Indole + D-Glyceraldehyde 3-phosphate (R02340, EC 4.2.1.20). Catalysed by tryptophan synthase alpha chain: LC2W_0062; tryptophan synthase beta chain: LC2W_0063.
2-Dehydropantoate <=> (R)-Pantoate. (R)-Pantoate + NADP+ <=> 2-Dehydropantoate + NADPH + H+ (R02472, EC 1.1.1.169). Catalysed by 2-dehydropantoate 2-reductase: LC2W_1612.
5,10-Methylenetetrahydrofolate <=> 5-Methyltetrahydrofolate. 5-Methyltetrahydrofolate + NAD+ <=> 5,10-Methylenetetrahydrofolate + NADH + H+ (R07168, EC 1.5.1.54). Catalysed by methylenetetrahydrofolate reductase (NADH): metF (LC2W_0687).
Adenosine <=> Inosine. Adenosine + H2O <=> Inosine + Ammonia (R01560, EC 3.5.4.4). Catalysed by adenosine deaminase: add (LC2W_2363).
Inosine <=> Hypoxanthine. Inosine + Orthophosphate <=> Hypoxanthine + alpha-D-Ribose 1-phosphate (R01863, EC 2.4.2.1). Catalysed by purine-nucleoside phosphorylase: deoD.
Thiamin monophosphate <=> Thiamine. Thiamin monophosphate + H2O <=> Thiamine + Orthophosphate (R02135, EC 3.1.3.100). Catalysed by ribosome biogenesis GTPase / thiamine phosphate phosphatase: LC2W_1794.
Thiamine <=> Thiamin diphosphate. ATP + Thiamine <=> AMP + Thiamin diphosphate (R00619, EC 2.7.6.2). Catalysed by thiamine pyrophosphokinase: LC2W_1792.
L-Threonine <=> 2-Oxobutanoate. L-Threonine <=> 2-Oxobutanoate + Ammonia (R00996, EC 4.3.1.19). Catalysed by threonine dehydratase: LC2W_2330.
(Gal)1 (GlcNAc)2 (S)1 <=> (Gal)1 (GlcNAc)1 (S)1. G13074 + H2O <=> G01391 + N-Acetyl-D-glucosamine (R07809, EC 3.2.1.52). Catalysed by hexosaminidase: LC2W_0275.
(Gal)1 (GlcNAc)2 (S)2 <=> (Gal)1 (GlcNAc)1 (S)1. G13073 + H2O <=> G01391 + N-Acetyl-D-glucosamine 6-sulfate (R07810, EC 3.2.1.52). Catalysed by hexosaminidase: LC2W_0275.
L-Tyrosine <=> 3-(4-Hydroxyphenyl)pyruvate. L-Tyrosine + 2-Oxoglutarate <=> 3-(4-Hydroxyphenyl)pyruvate + L-Glutamate (R00734, EC 2.6.1.9). Catalysed by histidinol-phosphate aminotransferase: LC2W_1596, LC2W_1606.
3-Oxopropanoate <=> Acetyl-CoA. 3-Oxopropanoate + CoA + NAD+ <=> Acetyl-CoA + CO2 + NADH + H+ (R00705, EC 1.2.1.18, 1.2.1.27). Catalysed by malonate-semialdehyde dehydrogenase (acetylating) / methylmalonate-semialdehyde dehydrogenase: LC2W_0208.
3-Oxopropanoate <=> Acetyl-CoA. 3-Oxopropanoate + CoA + NADP+ <=> Acetyl-CoA + CO2 + NADPH + H+ (R00706, EC 1.2.1.18). Catalysed by malonate-semialdehyde dehydrogenase (acetylating) / methylmalonate-semialdehyde dehydrogenase: LC2W_0208.
L-Serine <=> Pyruvate. L-Serine <=> Pyruvate + Ammonia (R00220, EC 4.3.1.17, 4.3.1.19). Catalysed by L-serine dehydratase: sdaAB (LC2W_1365), LC2W_1366; threonine dehydratase: LC2W_2330.
L-Glutamate + L-Cysteine <=> gamma-L-Glutamyl-L-cysteine. ATP + L-Glutamate + L-Cysteine <=> ADP + Orthophosphate + gamma-L-Glutamyl-L-cysteine (R00894, EC 6.3.2.2). Catalysed by glutamate---cysteine ligase / glutathione synthase: gshAB (LC2W_1362).
1D-myo-Inositol 3-phosphate <=> myo-Inositol. 1D-myo-Inositol 3-phosphate + H2O <=> myo-Inositol + Orthophosphate (R01187, EC 3.1.3.25). Catalysed by myo-inositol-1(or 4)-monophosphatase: suhB (LC2W_1484).
Dihydrolipoylprotein <=> Lipoylprotein. Dihydrolipoylprotein + NAD+ <=> Lipoylprotein + NADH + H+ (R03815, EC 1.8.1.4). Catalysed by dihydrolipoyl dehydrogenase: LC2W_1481, LC2W_1616.
2-Oxo-2,3-dihydrofuran-5-acetate <=> 3-Oxoadipate. 2-Oxo-2,3-dihydrofuran-5-acetate + H2O <=> 3-Oxoadipate (R02991, EC 3.1.1.24). Catalysed by 3-oxoadipate enol-lactonase: LC2W_0350.
1-Acyl-sn-glycerol 3-phosphate <=> Phosphatidate. Phosphatidate + CoA <=> 1-Acyl-sn-glycerol 3-phosphate + Acyl-CoA (R02241, EC 2.3.1.51). Catalysed by 1-acyl-sn-glycerol-3-phosphate acyltransferase: LC2W_1759.
(S)-1-Pyrroline-5-carboxylate <=> L-Proline. L-Proline + NAD+ <=> (S)-1-Pyrroline-5-carboxylate + NADH + H+ (R01248, EC 1.5.1.2). Catalysed by pyrroline-5-carboxylate reductase: LC2W_1986.
Chorismate <=> Prephenate (R01715, EC 5.4.99.5). Catalysed by chorismate mutase: LC2W_1206.
Phenylpyruvate <=> L-Phenylalanine. L-Phenylalanine + 2-Oxoglutarate <=> Phenylpyruvate + L-Glutamate (R00694, EC 2.6.1.9). Catalysed by histidinol-phosphate aminotransferase: LC2W_1596, LC2W_1606.
Succinate semialdehyde <=> Succinate. Succinate semialdehyde + NAD+ + H2O <=> Succinate + NADH + H+ (R00713, EC 1.2.1.16). Catalysed by succinate-semialdehyde dehydrogenase / glutarate-semialdehyde dehydrogenase: LC2W_2441.
Succinate semialdehyde <=> Succinate. Succinate semialdehyde + NADP+ + H2O <=> Succinate + NADPH + H+ (R00714, EC 1.2.1.16, 1.2.1.79). Catalysed by succinate-semialdehyde dehydrogenase / glutarate-semialdehyde dehydrogenase: LC2W_2441.
alpha-D-Glucose 6-phosphate <=> D-Glucose 1-phosphate. D-Glucose 1-phosphate <=> alpha-D-Glucose 6-phosphate (R00959, EC 5.4.2.2). Catalysed by phosphoglucomutase: LC2W_1049.
Phosphatidate <=> CDP-diacylglycerol. CTP + Phosphatidate <=> Diphosphate + CDP-diacylglycerol (R01799, EC 2.7.7.41). Catalysed by phosphatidate cytidylyltransferase: LC2W_1748.
Dihydrolipoylprotein <=> Enzyme N6-(dihydrolipoyl)lysine. Dihydrolipoylprotein + Lipoyl-carrier protein E2 <=> Glycine cleavage system H + Enzyme N6-(dihydrolipoyl)lysine (R12432, EC 2.3.1.204). Catalysed by lipoyl-[GcvH]:protein N-lipoyltransferase: LC2W_2728.
L-Ornithine <=> Putrescine. L-Ornithine <=> Putrescine + CO2 (R00670, EC 4.1.1.17). Catalysed by ornithine decarboxylase: LC2W_1828.
gamma-L-Glutamyl-L-cysteine <=> Glutathione. ATP + gamma-L-Glutamyl-L-cysteine + Glycine <=> ADP + Orthophosphate + Glutathione (R00497, EC 6.3.2.3). Catalysed by glutamate---cysteine ligase / glutathione synthase: gshAB.
D-Ribose 5-phosphate <=> 5-Phospho-alpha-D-ribose 1-diphosphate. ATP + D-Ribose 5-phosphate <=> AMP + 5-Phospho-alpha-D-ribose 1-diphosphate (R01049, EC 2.7.6.1). Catalysed by ribose-phosphate pyrophosphokinase: prsA (LC2W_2737), LC2W_3101.
2-Oxoadipate <=> Glutaryl-CoA. 2-Oxoadipate + CoA + NAD+ <=> Glutaryl-CoA + CO2 + NADH + H+ (R01933, EC 1.2.1.-). Catalysed by dihydrolipoyl dehydrogenase: LC2W_1481, LC2W_1616.
